One subsystem of SRR9274944.asm1 (Gibbons-Lab/2021_microbiome_course_data), a genome-scale metabolic model of an organism or community that the file does not name: 38 reactions and 41 genes.
The model file names no subsystems; reactions are grouped by the subsystem or pathway that their identifiers have in BiGG, VMH, KEGG or MetaCyc, so a group may be only a fragment of its pathway.

1. Copper (Cu+2) ABC transporter (periplasm), EC 3.6.3.4
   ATP [cytosol] + Copper [cytosol] + H2O [cytosol] => ADP [cytosol] + Copper [periplasm] + H+ [cytosol] + Phosphate [cytosol]
   Genes: k141_16_101 or k141_23_12
   Rhea 10376, 10377; MetaNetX MNXR96950

2. Iron (II) transport via ABC system (periplasm)
   ATP [cytosol] + Fe2+ [periplasm] + H2O [cytosol] => ADP [cytosol] + Fe2+ [cytosol] + H+ [cytosol] + Phosphate [cytosol]
   Genes: k141_25_54 or (k141_18_16 and k141_18_17)
   MetaNetX MNXR99504

3. Iron (II) transport in via proton symport (periplasm)
   Fe2+ [periplasm] + H+ [periplasm] => Fe2+ [cytosol] + H+ [cytosol]
   Genes: k141_5_7
   Rhea 29579, 29580; MetaNetX MNXR99501

4. Fe-enterobactin transport via ABC system (periplasm), EC 3.6.3.34
   ATP [cytosol] + Fe-enterobactin [periplasm] + H2O [cytosol] => ADP [cytosol] + Fe-enterobactin [cytosol] + H+ [cytosol] + Phosphate [cytosol]
   MetaNetX MNXR99546

5. Fe-enterobactin reduction (Fe(III)-unloading)
   FADH2 + 2 Fe-enterobactin => 2 Enterochelin + FAD + 2 Fe2+ + 2 H+  (cytosol)
   MetaNetX MNXR99543

6. Enterochelin transport (secretion periplasm)
   Enterochelin [periplasm] + H+ [periplasm] => Enterochelin [extracellular space] + H+ [cytosol]
   MetaNetX MNXR99548

7. Ferroxidase, EC 1.16.3.1
   4 Fe2+ + 4 H+ + O2 => 4 Iron (Fe3+) + 2 H2O  (periplasm)
   Rhea 11148, 11149; KEGG R00078; MetaNetX MNXR99561

8. Iron (III) transport via ABC system (periplasm to cytoplasm), EC 3.6.3.30
   ATP [cytosol] + Iron (Fe3+) [periplasm] + H2O [cytosol] => ADP [cytosol] + Iron (Fe3+) [cytosol] + H+ [cytosol] + Phosphate [cytosol]
   Genes: k141_28_287 or (k141_25_265 and k141_28_287)
   Rhea 12332, 12333; MetaNetX MNXR99525

9. Hydrogen sulfide oxidation
   Hydrogen sulfide + 2 O2 => 2 H+ + Sulfate  (cytosol)
   Genes: none (spontaneous)
   MetaNetX MNXR100493

10. Mercury (Hg+2) ABC transporter (periplasm)
   ATP [cytosol] + H2O [cytosol] + Mercury charged 2 [cytosol] => ADP [cytosol] + H+ [cytosol] + Mercury charged 2 [periplasm] + Phosphate [cytosol]
   Genes: k141_16_101 or k141_23_12
   MetaNetX MNXR100623

11. Magnesium (Mg+2) ABC transporter (ubtake, periplasm), EC 3.6.3.2
   ATP [cytosol] + H2O [cytosol] + Magnesium [periplasm] => ADP [cytosol] + H+ [cytosol] + Magnesium [cytosol] + Phosphate [cytosol]
   Genes: k141_27_41 or k141_28_216
   Rhea 10260, 10261; MetaNetX MNXR101505

12. Sodium proton antiporter (H:NA is 2) (periplasm)
   2 H+ [periplasm] + Sodium [cytosol] => 2 H+ [cytosol] + Sodium [periplasm]
   Genes: k141_25_79
   Rhea 29251, 29252; MetaNetX MNXR101915

13. Sodium transport out via proton antiport (cytoplasm to periplasm)
   H+ [periplasm] + Sodium [cytosol] => H+ [cytosol] + Sodium [periplasm]
   Genes: k141_16_35 or k141_27_45
   Rhea 29419, 29420; MetaNetX MNXR101803

14. Ammonia reversible transport (periplasm)
   Ammonium [periplasm] <=> Ammonium [cytosol]
   Genes: k141_16_34 (can also be spontaneous)
   Rhea 28747, 28748; MetaNetX MNXR101950

15. O2 transport via diffusion (periplasm)
   O2 [periplasm] <=> O2 [cytosol]
   Genes: none (spontaneous)
   MetaNetX MNXR102090

16. Phosphate transport via ABC system (uptake, periplasm), EC 3.6.3.27
   ATP [cytosol] + H2O [cytosol] + Phosphate [periplasm] => ADP [cytosol] + H+ [cytosol] + 2 Phosphate [cytosol]
   Genes: (k141_10_110 and k141_10_112) or (k141_10_110 and k141_10_111 and k141_10_112) or (k141_10_110 and k141_10_111 and k141_10_112 and k141_10_113)
   Rhea 24440, 24441; MetaNetX MNXR102870

17. Salmochelin S4 Fe III transport via ABC system periplasm
   ATP [cytosol] + H2O [cytosol] + Salmochelin-S4-Fe-III [periplasm] => ADP [cytosol] + H+ [cytosol] + Phosphate [cytosol] + Salmochelin-S4-Fe-III [cytosol]
   MetaNetX MNXR104256

18. Salmochelin S4 Fe III reduction Fe III unloading
   FADH2 + 2 Salmochelin-S4-Fe-III => FAD + 2 Fe2+ + 4 H+ + 2 Salmochelin-S4  (cytosol)
   MetaNetX MNXR104253

19. Salmochelin S4 transport secretion periplasm
   H+ [periplasm] + Salmochelin-S4 [periplasm] => H+ [cytosol] + Salmochelin-S4 [extracellular space]
   MetaNetX MNXR104261

20. Thiosulfate transport via ABC system (periplasm), EC 3.6.3.25
   ATP [cytosol] + H2O [cytosol] + Thiosulfate [periplasm] => ADP [cytosol] + H+ [cytosol] + Phosphate [cytosol] + Thiosulfate [cytosol]
   Genes: k141_10_202 or k141_1_12 or k141_25_210 or k141_25_265 or k141_29_54 or (k141_28_287 and k141_29_15)
   Rhea 29871, 29872; MetaNetX MNXR104964

21. Cadmium (Cd+2) ABC transporter (periplasm), EC 3.6.3.3, 3.6.3.46
   ATP [cytosol] + Cadmium [cytosol] + H2O [cytosol] => ADP [cytosol] + Cadmium [periplasm] + H+ [cytosol] + Phosphate [cytosol]
   Genes: k141_16_101 or k141_23_12
   Rhea 12132, 12133; MetaNetX MNXR96495

22. Cadmium (+2) transport in via permease (no H+)
   Cadmium [periplasm] => Cadmium [cytosol]
   Rhea 28707, 28708; MetaNetX MNXR96499

23. Cadmium (Cd+2) transport out via proton antiport (periplasm)
   Cadmium [cytosol] + H+ [periplasm] => Cadmium [periplasm] + H+ [cytosol]
   Genes: k141_28_279
   Rhea 28739, 28740; MetaNetX MNXR96497

24. Chloride transport out via proton antiport (2:1) (periplasm)
   2 Chloride [cytosol] + H+ [periplasm] => 2 Chloride [periplasm] + H+ [cytosol]
   Genes: k141_16_90 or k141_27_26
   Rhea 29567, 29568; MetaNetX MNXR96796

25. Chloride ion transport in via diffusion (periplasm)
   Chloride [periplasm] => Chloride [cytosol]
   Genes: k141_16_90

26. Cobalt (Co+2) ABC transporter (periplasm)
   ATP [cytosol] + Co2+ [cytosol] + H2O [cytosol] => ADP [cytosol] + Co2+ [periplasm] + H+ [cytosol] + Phosphate [cytosol]
   Genes: k141_16_101 or k141_23_12 or (k141_10_178 and k141_28_58)
   Rhea 32779, 32780; MetaNetX MNXR96819

27. Cobalt II transport via ABC system periplasm I
   ATP [cytosol] + Co2+ [periplasm] + H2O [cytosol] => ADP [cytosol] + Co2+ [cytosol] + H+ [cytosol] + Phosphate [cytosol]
   Genes: k141_25_69 or (k141_10_178 and k141_28_58)
   Rhea 32779, 32780; MetaNetX MNXR96862

28. Cobalt (Co+2) transport out via proton antiport (periplasm)
   Co2+ [cytosol] + H+ [periplasm] => Co2+ [periplasm] + H+ [cytosol]
   Genes: k141_28_279
   MetaNetX MNXR96820

29. Potassium transport in via proton symport (periplasm)
   H+ [periplasm] + Potassium [periplasm] => H+ [cytosol] + Potassium [cytosol]
   Genes: k141_28_63 or k141_29_51
   Rhea 28490, 28491; MetaNetX MNXR100951

30. Potassium transport out via proton antiport (periplasm)
   H+ [periplasm] + Potassium [cytosol] => H+ [cytosol] + Potassium [periplasm]
   Genes: k141_16_35
   Rhea 29467, 29468; MetaNetX MNXR100939

31. Manganese (Mn+2) transport out via proton antiport (periplasm)
   H+ [periplasm] + Manganese [cytosol] => H+ [cytosol] + Manganese [periplasm]
   Genes: k141_28_279
   MetaNetX MNXR101669

32. Manganese Mn2 transport via ABC system periplasm, EC 3.6.3.35
   ATP [cytosol] + H2O [cytosol] + Manganese [periplasm] => ADP [cytosol] + H+ [cytosol] + Manganese [cytosol] + Phosphate [cytosol]
   Genes: k141_10_178 or k141_18_17 or (k141_18_16 and k141_18_17)
   Rhea 17365, 17366; MetaNetX MNXR101680

33. Nickle (Ni+2) ABC transporter (periplasm), EC 3.6.3.24
   ATP [cytosol] + H2O [cytosol] + Nickel [cytosol] => ADP [cytosol] + H+ [cytosol] + Nickel [periplasm] + Phosphate [cytosol]
   Genes: k141_16_101 or k141_23_12 or k141_25_191
   Rhea 15557, 15558; MetaNetX MNXR101955

34. Nickel transport via ABC system (uptake, periplasm), EC 3.6.3.24
   ATP [cytosol] + H2O [cytosol] + Nickel [periplasm] => ADP [cytosol] + H+ [cytosol] + Nickel [cytosol] + Phosphate [cytosol]
   Genes: k141_25_194 or k141_25_69 or k141_28_216 or k141_28_225 or (k141_10_178 and k141_28_58) or (k141_18_116 and k141_28_223 and k141_28_257) or (k141_18_99 and k141_28_223 and k141_28_224) or (k141_18_99 and k141_28_223 and k141_28_257) or (k141_25_191 and k141_25_194 and k141_25_195 and k141_28_223)
   Rhea 15557, 15558; MetaNetX MNXR101959

35. Nickle (Ni+2) transport out via proton antiport (periplasm)
   H+ [periplasm] + Nickel [cytosol] => H+ [cytosol] + Nickel [periplasm]
   Genes: k141_28_279
   MetaNetX MNXR101956

36. Zinc (Zn+2) ABC transporter, efflux (periplasm), EC 3.6.3.5
   ATP [cytosol] + H2O [cytosol] + Zinc [cytosol] => ADP [cytosol] + H+ [cytosol] + Phosphate [cytosol] + Zinc [periplasm]
   Genes: k141_16_101 or k141_23_12
   Rhea 20621, 20622; MetaNetX MNXR105277

37. Zinc (Zn+2) transport via ABC system (periplasm), EC 3.6.3.5
   ATP [cytosol] + H2O [cytosol] + Zinc [periplasm] => ADP [cytosol] + H+ [cytosol] + Phosphate [cytosol] + Zinc [cytosol]
   Genes: k141_18_159 or k141_18_17
   Rhea 29795, 29796; MetaNetX MNXR105281

38. Zinc (Zn+2) transport out via proton antiport (periplasm)
   H+ [periplasm] + Zinc [cytosol] => H+ [cytosol] + Zinc [periplasm]
   Genes: k141_28_279
   Rhea 28839, 28840; MetaNetX MNXR105278

Genes: k141_16_101, k141_23_12, k141_28_279, k141_16_90, k141_27_26, k141_10_178, k141_28_58, k141_25_69, k141_25_54, k141_18_16, k141_18_17, k141_5_7, k141_28_287, k141_25_265, k141_28_63, k141_29_51, k141_16_35, k141_27_41, k141_28_216, k141_25_79, k141_27_45, k141_16_34, k141_25_191, k141_25_194, k141_28_225, k141_18_116, k141_28_223, k141_28_257, k141_18_99, k141_28_224, k141_25_195, k141_10_110, k141_10_112, k141_10_111, k141_10_113, k141_10_202, k141_1_12, k141_25_210, k141_29_54, k141_29_15, k141_18_159

Subsystem: Inorganic Ion Transport and Metabolism